Glucosinolate biosynthesis in Dehalococcoides sp. (strain BAV1)
Subsystem of Path2Models BMID000000141284, a genome-scale metabolic model of Dehalococcoides sp. (strain BAV1). It holds 4 reactions and 3 genes.
The model assigns no subsystems; reactions are grouped by the KEGG pathway of their KEGG reaction, so a group may be only a fragment of its pathway. Arrows are two-way because the pipeline did not curate directions.

reaction | equation | compartment | EC | gene rule | PMID
L-methionine:2-oxo-acid aminotransferase | 4-methylthio-2-oxobutanoate + an L-amino acid <-> a 2-oxocarboxylate + L-methionine zwitterion | intracellular | 2.6.1.-, 2.6.1.88 | MetaCyc_GH6D_1190_MONOMER | -
L-Valine:2-oxoglutarate aminotransferase | 3-methyl-2-oxobutanoate + L-glutamate <-> L-valine zwitterion + 2-oxoglutarate | intracellular | 2.6.1.42, 2.6.1.6 | DehaBAV1_0009 or MetaCyc_GH6D_9_MONOMER | -
L-Isoleucine:2-oxoglutarate aminotransferase | 2-oxoglutarate + L-isoleucine zwitterion <-> (S)-3-methyl-2-oxovalerate + L-glutamate | intracellular | 2.6.1.42, 2.6.1.67 | DehaBAV1_0009 or MetaCyc_GH6D_9_MONOMER | -
L-Leucine:2-oxoglutarate aminotransferase | 4-methyl-2-oxopentanoate + L-glutamate <-> L-leucine zwitterion + 2-oxoglutarate | intracellular | 2.6.1.42, 2.6.1.6, 2.6.1.67 | DehaBAV1_0009 or MetaCyc_GH6D_9_MONOMER | -

Genes: DehaBAV1_0009, MetaCyc_GH6D_9_MONOMER, MetaCyc_GH6D_1190_MONOMER